AGORA2 Haemophilus influenzae PittGG: Ubiquinone and other terpenoid-quinone biosynthesis
Organism: Haemophilus influenzae PittGG
18 reactions and 6 genes.
Reactions are grouped by the subsystem they have in other AGORA2 strains.

1. Chorismate pyruvate lyase (CHRPL), EC 4.1.3.40
   chorismate -> 4-hydroxybenzoate + Pyruvate  (cytoplasm)
   MetaNetX MNXR1161

2. Hydroxybenzoate octaprenyltransferase (HBZOPT), EC 2.5.1.39
   4-hydroxybenzoate + all-trans-Octaprenyl diphosphate -> 3-Octaprenyl-4-hydroxybenzoate + Diphosphate  (cytoplasm)
   MetaNetX MNXR55621

3. Octaprenyl-hydroxybenzoate decarboxylase (OPHBDC), EC 4.1.1.-
   3-Octaprenyl-4-hydroxybenzoate + H+ -> 2-Octaprenylphenol + CO2  (cytoplasm)
   MetaNetX MNXR3978

4. 2-Octaprenylphenol hydroxylase (anaerobic) (OPHHX3)
   2-Octaprenylphenol + 2 ATP + 3 H2O + NAD+ -> 2-Octaprenyl-6-hydroxyphenol + 2 ADP + 3 H+ + NADH + 2 phosphate  (cytoplasm)
   MetaNetX MNXR3981

5. 2-octaprenyl-6-hydroxyphenol methylase (OHPHM), EC 2.1.1.222, 2.1.1.64
   2-Octaprenyl-6-hydroxyphenol + S-Adenosyl-L-methionine -> 2-Octaprenyl-6-methoxyphenol + S-Adenosyl-L-homocysteine + H+  (cytoplasm)
   MetaNetX MNXR3953

6. 2-octaprenyl-6-methoxyphenol hydroxylase (anaerobic) (OMPHHX3), EC 1.14.13.-
   2-Octaprenyl-6-methoxyphenol + 2 ATP + 3 H2O + NAD+ -> 2-Octaprenyl-6-methoxy-1,4-benzoquinol + 2 ADP + 3 H+ + NADH + 2 phosphate  (cytoplasm)

7. 2-Octaprenyl-6-methoxy-benzoquinol methylase (OMBZLM), EC 2.1.1.201
   2-Octaprenyl-6-methoxy-1,4-benzoquinol + S-Adenosyl-L-methionine -> 2-Octaprenyl-3-methyl-6-methoxy- 1,4-benzoquinol + S-Adenosyl-L-homocysteine + H+  (cytoplasm)
   MetaNetX MNXR69584

8. 2-Octaprenyl-3-methyl-6-methoxy-1,4-benzoquinol hydroxylase (anaerobic) (OMMBLHX3), EC 1.14.13.-
   2-Octaprenyl-3-methyl-6-methoxy- 1,4-benzoquinol + 2 ATP + 3 H2O + NAD+ -> 2-Octaprenyl-3-methyl-5-hydroxy-6-methoxy-1,4-benzoquinol + 2 ADP + 3 H+ + NADH + 2 phosphate  (cytoplasm)
   MetaNetX MNXR69587

9. 3-Dimethylubiquinonol 3-methyltransferase (DMQMT), EC 2.1.1.64
   2-Octaprenyl-3-methyl-5-hydroxy-6-methoxy-1,4-benzoquinol + S-Adenosyl-L-methionine -> S-Adenosyl-L-homocysteine + H+ + Ubiquinol-8  (cytoplasm)
   MetaNetX MNXR1632

10. isochorismate synthase (ICHORS), EC 5.4.99.6
   chorismate <-> Isochorismate  (cytoplasm)
   Genes: Haemophilus_influenzae_PittGG__.RAST.CDS.844 or Haemophilus_influenzae_PittGG__.RAST.CDS.844
   MetaNetX MNXR3070

11. 2-succinyl-5-enolpyruvyl-6-hydroxy-3-cyclohexene-1-carboxylic-acid synthase (SEPHCHS), EC 2.2.1.9
   2-Oxoglutarate + H+ + Isochorismate -> 2-Succinyl-5-enolpyruvyl-6-hydroxy-3-cyclohexene-1-carboxylate + CO2  (cytoplasm)
   Genes: Haemophilus_influenzae_PittGG__.RAST.CDS.843
   MetaNetX MNXR57284

12. 2-succinyl-6-hydroxy-2,4-cyclohexadiene-1-carboxylate synthase (SHCHCS3), EC 4.2.99.20
   2-Succinyl-5-enolpyruvyl-6-hydroxy-3-cyclohexene-1-carboxylate -> 2-Succinyl-6-hydroxy-2,4-cyclohexadiene-1-carboxylate + Pyruvate  (cytoplasm)
   Genes: Haemophilus_influenzae_PittGG__.RAST.CDS.842
   MetaNetX MNXR57288

13. O-succinylbenzoate-CoA synthase (SUCBZS), EC 4.2.1.-
   2-Succinyl-6-hydroxy-2,4-cyclohexadiene-1-carboxylate -> H2O + o-Succinylbenzoate  (cytoplasm)
   Genes: Haemophilus_influenzae_PittGG__.RAST.CDS.1693
   MetaNetX MNXR4945

14. o-succinylbenzoate-CoA ligase (SUCBZL), EC 6.2.1.26
   ATP + CoA + o-Succinylbenzoate -> AMP + Diphosphate + O-Succinylbenzoyl-CoA  (cytoplasm)
   Genes: Haemophilus_influenzae_PittGG__.RAST.CDS.714
   MetaNetX MNXR4944

15. 1,4-dihydroxy-2-naphthoyl-CoA synthase (DHNAS)
   H+ + O-Succinylbenzoyl-CoA -> 1,4-Dihydroxy-2-naphthoyl-CoA + H2O  (cytoplasm)
   Genes: Haemophilus_influenzae_PittGG__.RAST.CDS.1692

16. naphthoate synthase (NPHS), EC 4.1.3.36
   O-Succinylbenzoyl-CoA -> CoA + 1,4-Dihydroxy-2-naphthoate  (cytoplasm)
   Genes: Haemophilus_influenzae_PittGG__.RAST.CDS.1692
   MetaNetX MNXR3857

17. 1,4-dihydroxy-2-naphthoate octaprenyltransferase (DHNAOT4), EC 2.5.1.74
   1,4-Dihydroxy-2-naphthoate + H+ + all-trans-Octaprenyl diphosphate -> 2-Demethylmenaquinol 8 + CO2 + Diphosphate  (cytoplasm)
   MetaNetX MNXR55224

18. S-adenosylmethione:2-demthylmenaquinole methyltransferase (menaquinone 8) (AMMQLT8), EC 2.1.1.163
   2-Demethylmenaquinol 8 + S-Adenosyl-L-methionine -> S-Adenosyl-L-homocysteine + H+ + Menaquinol 8  (cytoplasm)
   MetaNetX MNXR710

Genes: Haemophilus_influenzae_PittGG__.RAST.CDS.1692, Haemophilus_influenzae_PittGG__.RAST.CDS.844, Haemophilus_influenzae_PittGG__.RAST.CDS.843, Haemophilus_influenzae_PittGG__.RAST.CDS.842, Haemophilus_influenzae_PittGG__.RAST.CDS.714, Haemophilus_influenzae_PittGG__.RAST.CDS.1693